Organism: Escherichia coli APEC O1
Category: Metabolite Pathway / Metabolic

Description:
The sulfur metabolism pathway starts in three possible ways. The first is the uptake of sulfate through an active transport reaction via a sulfate transport system containing an ATP-binding protein which hydrolyses ATP. Sulfate is converted by the sulfate adenylyltransferase enzymatic complex to adenosine phosphosulfate through the addition of adenine from a molecule of ATP, along with one phosphate group. Adenosine phosphosulfate is further converted to phoaphoadenosine phosphosulfate through an ATP hydrolysis and dehydrogenation reaction by the adenylyl-sulfate kinase. Phoaphoadenosine phosphosulfate is finally dehydrogenated and converted to sulfite by phosphoadenosine phosphosulfate reductase. This reaction requires magnesium, and adenosine 3',5'-diphosphate is the bi-product. A thioredoxin is also oxidized. Sulfite can also be produced from the dehydrogenation of cyanide along with the conversion of thiosulfate to thiocyanate by the thiosulfate sulfurtransferase enzymatic complex. Sulfite next undergoes a series of reactions that lead to the production of pyruvic acid, which is a precursor for pathways such as gluconeogenesis. The first reaction in this series is the conversion of sulfite to hydrogen sulfide through hygrogenation and the deoxygenation of sulfite to form a water molecule. The reaction is catalyzed by the sulfite reductase [NADPH] flavoprotein alpha and beta components. Siroheme, 4Fe-4S, flavin mononucleotide, and FAD function as cofactors or prosthetic groups. Hydrogen sulfide next undergoes dehydrogenation in a reversible reaction to form L-Cysteine and acetic acid, via the cysteine synthase complex and the coenzyme pyridoxal 5'-phosphate. L-Cysteine is dehydrogenated and converted to 2-aminoacrylic acid (a bronsted acid) and hydrogen sulfide(which may be reused) by a larger enzymatic complex composed of cysteine synthase A/B, protein malY, cystathionine-β-lyase, and tryptophanase, along with the coenzyme pyridoxal 5'-phosphate. 2-aminoacrylic acid isomerizes to 2-iminopropanoate, which along with a water molecule and a hydrogen ion is lastly converted to pyruvic acid and ammonium in a spontaneous fashion. The second possible initial starting point for sulfur metabolism is the import of taurine(an alternate sulfur source) into the cytoplasm via the taurine ABC transporter complex. Taurine, oxoglutaric acid, and oxygen are converted to sulfite by the alpha-ketoglutarate-dependent taurine dioxygenase. Carbon dioxide, succinic acid, and aminoacetaldehyde are bi-products of this reaction. Sulfite next enters pyruvic acid synthesis as already described. The third variant of sulfur metabolism starts with the import of an alkyl sulfate, in this case 1-butanesulfonate, into the cytoplasm via an aliphatic sulfonate ABC transporter complex which hydrolyses ATP. 1-butanesulfonate is dehydrogenated and along with oxygen is converted to sulfite and betaine aldehyde by the FMNH2-dependent alkanesulfonate monooxygenase enzyme. Water and flavin mononucleotide(which is used in a subsequent reaction as a prosthetic group) are also produced. Sulfite is next converted to pyruvic acid by the process already described.

References:
PMID 2185135, PMID 1316900, PMID 9278503, PMID 16738553, PMID 1332767, PMID 8955387, PMID 3045764, PMID 1712397, PMID 9097039, PMID 14672665, PMID 7982894, PMID 9205837

Pathway: Sulfur Metabolism (Methanesulfonate) (SMP0440730)